# Cardiolipin Biosynthesis CL(i-12:0/16:0/18:2(9Z,11Z)/24:0) (SMP0235197)

Organism: Homo sapiens
Category: Metabolite Pathway / Metabolic

## Summary
Cardiolipin (CL) is an important component of the inner mitochondrial membrane where it constitutes about 20% of the total lipid composition. It is essential for the optimal function of numerous enzymes that are involved in mitochondrial energy metabolism (Wikipedia). Cardiolipin biosynthesis occurs mainly in the mitochondria, but there also exists an alternative synthesis route for CDP-diacylglycerol that takes place in the endoplasmic reticulum. This second route may supplement this pathway. All membrane-localized enzymes are coloured dark green in the image. First, dihydroxyacetone phosphate (or glycerone phosphate) from glycolysis is used by the cytosolic enzyme glycerol-3-phosphate dehydrogenase [NAD(+)] to synthesize sn-glycerol 3-phosphate. Second, the mitochondrial outer membrane enzyme glycerol-3-phosphate acyltransferase esterifies an acyl-group to the sn-1 position of sn-glycerol 3-phosphate to form 1-acyl-sn-glycerol 3-phosphate (lysophosphatidic acid or LPA). Third, the enzyme 1-acyl-sn-glycerol-3-phosphate acyltransferase converts LPA into phosphatidic acid (PA or 1,2-diacyl-sn-glycerol 3-phosphate) by esterifying an acyl-group to the sn-2 position of the glycerol backbone. PA is then transferred to the inner mitochondrial membrane to continue cardiolipin synthesis. Fourth, magnesium-dependent phosphatidate cytidylyltransferase catalyzes the conversion of PA into CDP-diacylglycerol. Fifth, CDP-diacylglycerol--glycerol-3-phosphate 3-phosphatidyltransferase synthesizes phosphatidylglycerophosphate (PGP). Sixth, phosphatidylglycerophosphatase and protein-tyrosine phosphatase dephosphorylates PGP to form phosphatidylglycerol (PG). Last, cardiolipin synthase catalyzes the synthesis of cardiolipin by transferring a phosphatidyl group from a second CDP-diacylglycerol to PG. It requires a divalent metal cation cofactor.

## Proteins
Glycerol-3-phosphate dehydrogenase [NAD(+)], cytoplasmic (GPD1, P21695); 1-Acyl-sn-glycerol-3-phosphate acyltransferase epsilon (AGPAT5, Q9NUQ2); Phosphatidate cytidylyltransferase 2 (CDS2, O95674); CDP-diacylglycerol--glycerol-3-phosphate 3-phosphatidyltransferase, mitochondrial (PGS1, Q32NB8); Phosphatidylglycerophosphatase and protein-tyrosine phosphatase 1 (PTPMT1, Q8WUK0); Cardiolipin synthase (CRLS1, Q9UJA2); Glycerol-3-phosphate acyltransferase

## Genes in the diagram
GPAM

## Metabolites
Coenzyme A; Cytidine monophosphate; Cytidine triphosphate; Dihydroxyacetone phosphate; Glycerol 3-phosphate; Hydrogen Ion; Isododecanoyl-CoA; LysoPA(i-12:0/0:0); NAD; NADH; PG(16:0/16:0); Phosphate; Pyrophosphate; Water

## Reactions among these elements
1. Dihydroxyacetone phosphate + NADH => Glycerol 3-phosphate + NAD; catalysed by Glycerol-3-phosphate dehydrogenase [NAD(+)], cytoplasmic (GPD1)
2. Isododecanoyl-CoA + Glycerol 3-phosphate => Coenzyme A + LysoPA(i-12:0/0:0); catalysed by Glycerol-3-phosphate acyltransferase (GPAM)

## References
PMID 16678169, PMID 21173190, PMID 22409430, PMID 16460752, PMID 24549054, PMID 7772607, PMID 14702039, PMID 17974005